# Cardiolipin Biosynthesis CL(18:0/18:2(9Z,12Z)/18:3(6Z,9Z,12Z)/18:3(9Z,12Z,15Z)) (SMP0084586, PW085604)

Organism: Caenorhabditis elegans
Category: Metabolite Pathway / Metabolic

## Reactions and transport
1. NADH + Dihydroxyacetone phosphate + Hydrogen Ion => NAD + Glycerol 3-phosphate; catalyst: Glycerol-3-phosphate dehydrogenase [NAD(+)], cytoplasmic (gpdh-2)
2. Stearoyl-CoA + Glycerol 3-phosphate => Coenzyme A + LPA(18:0/0:0); catalyst: Probable glycerol-3-phosphate acyltransferase, mitochondrial (acl-6)
3. Linoleoyl-CoA + LPA(18:0/0:0) => Coenzyme A + PA(18:0/18:2(9Z,12Z)); catalyst: Putative 1-acyl-sn-glycerol-3-phosphate acyltransferase acl-1 (acl-1)
4. Transport: PA(18:0/18:2(9Z,12Z)) [Mitochondrial Outer Membrane] => PA(18:0/18:2(9Z,12Z)) [Mitochondrial Inner Membrane]
5. Cytidine triphosphate + PA(18:0/18:2(9Z,12Z)) => CDP-DG(18:0/18:2(9Z,12Z)) + Pyrophosphate; catalyst: Phosphatidate cytidylyltransferase (cdgs-1); EC 2.7.7.41
6. CDP-DG(18:0/18:2(9Z,12Z)) + Glycerol 3-phosphate => Cytidine monophosphate + PGP(18:0/18:2(9Z,12Z)); catalyst: CDP-diacylglycerol--glycerol-3-phosphate 3-phosphatidyltransferase (pgs-1); EC 2.7.8.5
7. Water + PGP(18:0/18:2(9Z,12Z)) => PG(18:0/18:2(9Z,12Z)) + Phosphate; catalyst: Uncharacterized protein (F13D11.3)
8. CDP-DG(18:3(6Z,9Z,12Z)/18:3(9Z,12Z,15Z)) + PG(18:0/18:2(9Z,12Z)) => Cytidine monophosphate + CL(18:0/18:2(9Z,12Z)/18:3(6Z,9Z,12Z)/18:3(9Z,12Z,15Z)); catalyst: Probable cardiolipin synthase (CMP-forming) (crls-1)

## Linked pathways
Glycolysis via Dihydroxyacetone phosphate

## Proteins
Probable glycerol-3-phosphate dehydrogenase 2 (gpdh-2, P34517); Probable cardiolipin synthase (CMP-forming) (crls-1, O01916); Uncharacterized protein (F13D11.3, Q19388); CDP-diacylglycerol--glycerol-3-phosphate 3-phosphatidyltransferase (pgs-1, Q9BL79); Phosphatidate cytidylyltransferase (cdgs-1, P53439); Putative 1-acyl-sn-glycerol-3-phosphate acyltransferase acl-1 (acl-1, Q93841); Probable glycerol-3-phosphate acyltransferase, mitochondrial (acl-6, Q22949)

## Metabolites
CDP-DG(18:0/18:2(9Z,12Z)); CDP-DG(18:3(6Z,9Z,12Z)/18:3(9Z,12Z,15Z)); CL(18:0/18:2(9Z,12Z)/18:3(6Z,9Z,12Z)/18:3(9Z,12Z,15Z)); Coenzyme A; Cytidine monophosphate; Cytidine triphosphate; Dihydroxyacetone phosphate; Glycerol 3-phosphate; Hydrogen Ion; LPA(18:0/0:0); Linoleoyl-CoA; NAD; NADH; PA(18:0/18:2(9Z,12Z)); PG(18:0/18:2(9Z,12Z)); PGP(18:0/18:2(9Z,12Z)); Phosphate; Pyrophosphate; Stearoyl-CoA; Water

## Description
Cardiolipin (CL) is an important component of the inner mitochondrial membrane where it constitutes about 20% of the total lipid composition. It is essential for the optimal function of numerous enzymes that are involved in mitochondrial energy metabolism (Wikipedia). Cardiolipin biosynthesis occurs mainly in the mitochondria, but there also exists an alternative synthesis route for CDP-diacylglycerol that takes place in the endoplasmic reticulum. This second route may supplement this pathway. All membrane-localized enzymes are coloured dark green in the image. First, dihydroxyacetone phosphate (or glycerone phosphate) from glycolysis is used by the cytosolic enzyme glycerol-3-phosphate dehydrogenase [NAD(+)] to synthesize sn-glycerol 3-phosphate. Second, the mitochondrial outer membrane enzyme glycerol-3-phosphate acyltransferase esterifies an acyl-group to the sn-1 position of sn-glycerol 3-phosphate to form 1-acyl-sn-glycerol 3-phosphate (lysophosphatidic acid or LPA). Third, the enzyme 1-acyl-sn-glycerol-3-phosphate acyltransferase converts LPA into phosphatidic acid (PA or 1,2-diacyl-sn-glycerol 3-phosphate) by esterifying an acyl-group to the sn-2 position of the glycerol backbone. PA is then transferred to the inner mitochondrial membrane to continue cardiolipin synthesis. Fourth, magnesium-dependent phosphatidate cytidylyltransferase catalyzes the conversion of PA into CDP-diacylglycerol. Fifth, CDP-diacylglycerol--glycerol-3-phosphate 3-phosphatidyltransferase synthesizes phosphatidylglycerophosphate (PGP). Sixth, phosphatidylglycerophosphatase and protein-tyrosine phosphatase dephosphorylates PGP to form phosphatidylglycerol (PG). Last, cardiolipin synthase catalyzes the synthesis of cardiolipin by transferring a phosphatidyl group from a second CDP-diacylglycerol to PG.

## References
PMID 22409430, PMID 28978773, PMID 26121959, PMID 7906398, PMID 9851916, PMID 24449268